Organism: Rattus norvegicus
Category: Metabolic
Propagated by homology from PW023837

Summary:
A triglyceride (TG, triacylglycerol, TAG, or triacylglyceride) is an ester derived from glycerol and three fatty acids. Triglycerides are the main constituents of body fat in humans and other animals, as well as vegetable fat. They are also present in the blood to enable the bidirectional transference of adipose fat and blood glucose from the liver, and are a major component of human skin oils. (Wikipedia) De novo biosynthesis of triglycerides is also known as the phosphatidic acid pathway, and it is mainly associated with the liver and adipose tissue. All membrane-localized enzymes are coloured dark green in the image. First, dihydroxyacetone phosphate (or glycerone phosphate) from glycolysis is used by the cytosolic enzyme glycerol-3-phosphate dehydrogenase [NAD(+)] to synthesize sn-glycerol 3-phosphate. Second, the mitochondrial outer membrane enzyme glycerol-3-phosphate acyltransferase esterifies an acyl-group to the sn-1 position of sn-glycerol 3-phosphate to form 1-acyl-sn-glycerol 3-phosphate (lysophosphatidic acid or LPA). The next three steps are localized to the endoplasmic reticulum membrane. The enzyme 1-acyl-sn-glycerol-3-phosphate acyltransferase converts LPA into phosphatidic acid (1,2-diacyl-sn-glycerol 3-phosphate) by esterifying an acyl-group to the sn-2 position of the glycerol backbone. Next, magnesium-dependent phosphatidate phosphatase catalyzes the conversion of phosphatidic acid into diacylglycerol. Last, the enzyme diacylglycerol O-acyltransferase synthesizes triacylglycerol from diacylglycerol and a fatty acyl-CoA.

Reactions among these elements:
1. Dihydroxyacetone phosphate + NADH => Glycerol 3-phosphate + NAD; enzyme: Glycerol-3-phosphate dehydrogenase [NAD(+)], cytoplasmic
2. Gondoyl-CoA + Glycerol 3-phosphate => Coenzyme A + LysoPA(20:1(11Z)/0:0); enzyme: Glycerol-3-phosphate acyltransferase (Gpat2)
3. LysoPA(20:1(11Z)/0:0) + Clupanodonoyl-CoA => Coenzyme A + PA(20:1(11Z)/22:5(7Z,10Z,13Z,16Z,19Z)); enzyme: 1-Acyl-sn-glycerol-3-phosphate acyltransferase
4. PA(20:1(11Z)/22:5(7Z,10Z,13Z,16Z,19Z)) + Water => DG(20:1(11Z)/22:5(7Z,10Z,13Z,16Z,19Z)/0:0) + Phosphate; enzyme: Phosphatidate phosphatase
5. DG(20:1(11Z)/22:5(7Z,10Z,13Z,16Z,19Z)/0:0) + Gondoyl-CoA => TG(20:1(11Z)/22:5(7Z,10Z,13Z,16Z,19Z)/20:1(11Z)) + Coenzyme A; enzyme: Diacylglycerol O-acyltransferase

Proteins:
Glycerol-3-phosphate dehydrogenase [NAD(+)], cytoplasmic (Gpd1, Q5I0F4)

Metabolites:
Clupanodonoyl-CoA; Coenzyme A; DG(20:1(11Z)/22:5(7Z,10Z,13Z,16Z,19Z)/0:0); Dihydroxyacetone phosphate; Glycerol 3-phosphate; Gondoyl-CoA; Hydrogen Ion; LysoPA(20:1(11Z)/0:0); NAD; NADH; PA(20:1(11Z)/22:5(7Z,10Z,13Z,16Z,19Z)); Phosphate; TG(20:1(11Z)/22:5(7Z,10Z,13Z,16Z,19Z)/20:1(11Z)); Water

Pathway: De Novo Triacylglycerol Biosynthesis TG(20:1(11Z)/22:5(7Z,10Z,13Z,16Z,19Z)/20:1(11Z)) (PW173534)